BtaSBML2964 (kaist-sbml/BtaSBML2964): Dietary fiber binding
Organism: Homo sapiens
12 reactions.

- glycocholate + Beta-Glucans -> Beta Glucan-Glycocholate Complex in the extracellular. Binding of Betaglucans with Glycocholate, no gene assigned. PMID 19119839, 19337540, 17251929. MetaNetX MNXR96244.
- taurocholate + Beta-Glucans -> Beta Glucan-Taurocholic Acid Complex in the extracellular. Binding of Betaglucans with Taurocholate, no gene assigned. PMID 19119839, 19337540, 17251929. MetaNetX MNXR96245.
- Beta-Glucans + taurodeoxycholate -> Beta Glucan-Taurodeoxycholic Acid Complex in the extracellular. Binding of Betaglucans with Taurodeoxycholate, no gene assigned. PMID 19119839, 19337540, 17251929. MetaNetX MNXR96246.
- 3alpha,12alpha-dihydroxy-5beta-cholanate + Gums -> Guar Gum-Deoxyxholic Acid Complex in the extracellular. Binding of Guar Gums with Deoxyxholic Acid, no gene assigned. PMID 21611850, 7825524. MetaNetX MNXR100477.
- glycocholate + Gums -> Guar Gum-Glycocholate Complex in the extracellular. Binding of Guar Gums with Glycocholate, no gene assigned. PMID 21611850, 7825524. MetaNetX MNXR100478.
- taurocholate + Gums -> Guar Gum-Taurocholic Acid Complex in the extracellular. Binding of Guar Gums with Taurocholate, no gene assigned. PMID 21611850, 7825524. MetaNetX MNXR100479.
- H+ + 3alpha,12alpha-dihydroxy-5beta-cholanate + Pectin -> Pectin-Deoxycholic Acid Complex in the extracellular. Binding of Pectins with Deoxycholic Acid, no gene assigned. PMID 16925468, 12537466, 9808647. MetaNetX MNXR102463.
- glycocholate + H+ + Pectin -> Pectin-Glycocholate Complex in the extracellular. Binding of Pectins with Glycocholate, no gene assigned. PMID 16925468, 12537466, 9808647. MetaNetX MNXR102464.
- H+ + taurocholate + Pectin -> Pectin-Taurocholic Acid Complex in the extracellular. Binding of Pectins with Taurocholate, no gene assigned. PMID 16925468, 12537466, 9808647. MetaNetX MNXR102466.
- glycocholate + Psyllium -> Psillium-Glycocholic Acid Complex in the extracellular. Binding of Psyllium with Glycocholate, no gene assigned. MetaNetX MNXR103312.
- taurocholate + Psyllium -> Psyllium-Taurocholic Acid Complex in the extracellular. Binding of Psyllium with Taurocholate, no gene assigned. MetaNetX MNXR103313.
- taurodeoxycholate + Psyllium -> Psyllium-Taurodeoxycholic Acid Complex in the extracellular. Binding of Psyllium with Taurodeoxycholate, no gene assigned. MetaNetX MNXR103314.